Sulfur metabolism in Streptomyces albus J1074
Subsystem of ScoHomology (Salb-GEM), a genome-scale metabolic model of Streptomyces albus J1074. It holds 3 reactions and 4 genes.
The model file names no subsystems; reactions are grouped by the subsystem or pathway that their identifiers have in BiGG, VMH, KEGG or MetaCyc, so a group may be only a fragment of its pathway.

- H2O + 1-O-[2-(Acetylamino)-2-deoxy-alpha-D-glucopyranosyl]-D-myo-Inositol ⇌ Acetate + 1-O-(2-Amino-2-deoxy-alpha-D-glucopyranosyl)-1D-myo-inositol in the cytoplasm. 1L-myo-inositol 2-Acetamido-2-deoxy-D-glucopyranoside deacetylase (EC 3.5.1.103), encoded by AGI88072.1 or AGI90381.1. Included by getModelFromHomology
- Acetyl-CoA + 1-O-[2-(L-Cysteinamido)-2-deoxy-alpha-D-glucopyranosyl]-1D-myo-inositol ⇌ CoA + mycothiol (reduced) in the cytoplasm. mycothiol synthase (EC 2.3.1.189), encoded by AGI89652.1. Included by getModelFromHomology
- 5 H+ + 3 NADPH + Sulfite → 3 H2O + Hydrogen sulfide + 3 NADP+ in the cytoplasm. sulfite reductase (NADPH2) (EC 1.8.1.2), encoded by AGI87112.1. Included by getModelFromHomology

Genes: AGI88072.1, AGI90381.1, AGI89652.1, AGI87112.1